De Novo Triacylglycerol Biosynthesis TG(a-25:0/a-13:0/i-24:0) (SMP0039140, PW040044)

Organism: Homo sapiens
Category: Metabolic

Description:
A triglyceride (TG, triacylglycerol, TAG, or triacylglyceride) is an ester derived from glycerol and three fatty acids. Triglycerides are the main constituents of body fat in humans and other animals, as well as vegetable fat. They are also present in the blood to enable the bidirectional transference of adipose fat and blood glucose from the liver, and are a major component of human skin oils. (Wikipedia) De novo biosynthesis of triglycerides is also known as the phosphatidic acid pathway, and it is mainly associated with the liver and adipose tissue. All membrane-localized enzymes are coloured dark green in the image. First, dihydroxyacetone phosphate (or glycerone phosphate) from glycolysis is used by the cytosolic enzyme glycerol-3-phosphate dehydrogenase [NAD(+)] to synthesize sn-glycerol 3-phosphate. Second, the mitochondrial outer membrane enzyme glycerol-3-phosphate acyltransferase esterifies an acyl-group to the sn-1 position of sn-glycerol 3-phosphate to form 1-acyl-sn-glycerol 3-phosphate (lysophosphatidic acid or LPA). The next three steps are localized to the endoplasmic reticulum membrane. The enzyme 1-acyl-sn-glycerol-3-phosphate acyltransferase converts LPA into phosphatidic acid (1,2-diacyl-sn-glycerol 3-phosphate) by esterifying an acyl-group to the sn-2 position of the glycerol backbone. Next, magnesium-dependent phosphatidate phosphatase catalyzes the conversion of phosphatidic acid into diacylglycerol. Last, the enzyme diacylglycerol O-acyltransferase synthesizes triacylglycerol from diacylglycerol and a fatty acyl-CoA.

Steps:
1. NADH + Dihydroxyacetone phosphate + Hydrogen Ion => NAD + Glycerol 3-phosphate; catalyst: Glycerol-3-phosphate dehydrogenase [NAD(+)], cytoplasmic (GPD1)
2. Anteisopentacosanoyl-CoA + Glycerol 3-phosphate => Coenzyme A + LPA(a-25:0/0:0); catalyst: Glycerol-3-phosphate acyltransferase 1, mitochondrial (GPAM)
3. LPA(a-25:0/0:0) + Anteisotridecanoyl-CoA => Coenzyme A + PA(a-25:0/a-13:0); catalyst: 1-acyl-sn-glycerol-3-phosphate acyltransferase alpha (AGPAT1)
4. PA(a-25:0/a-13:0) + Water => DG(a-25:0/a-13:0/0:0) + Phosphate; catalyst: Phosphatidate phosphatase LPIN1 (LPIN1)
5. Isotetracosanoyl-CoA + DG(a-25:0/a-13:0/0:0) => Coenzyme A + TG(a-25:0/a-13:0/i-24:0); catalyst: Diacylglycerol O-acyltransferase 1 (DGAT1)

Linked pathways:
Glycolysis via Dihydroxyacetone phosphate

Proteins:
Glycerol-3-phosphate acyltransferase 1, mitochondrial (GPAM, Q9HCL2); Glycerol-3-phosphate dehydrogenase [NAD(+)], cytoplasmic (GPD1, P21695); 1-acyl-sn-glycerol-3-phosphate acyltransferase alpha (AGPAT1, Q99943); Diacylglycerol O-acyltransferase 1 (DGAT1, O75907); Phosphatidate phosphatase LPIN1 (LPIN1, Q14693)

Metabolites:
Anteisopentacosanoyl-CoA; Anteisotridecanoyl-CoA; Coenzyme A; DG(a-25:0/a-13:0/0:0); Dihydroxyacetone phosphate; Glycerol 3-phosphate; Hydrogen Ion; Isotetracosanoyl-CoA; LPA(a-25:0/0:0); NAD; NADH; PA(a-25:0/a-13:0); Phosphate; TG(a-25:0/a-13:0/i-24:0); Water

References:
PMID 18238778, PMID 21873652, PMID 16214399, PMID 8944226, PMID 24549054, PMID 7772607, PMID 14702039, PMID 17974005